adenosine ribonucleotides de novo biosynthesis in an organism or community that the file does not name
Subsystem of bin_067 (David-Lee86/min-com-choc), a genome-scale metabolic model of an organism or community that the file does not name. It holds 3 reactions and 4 genes.

1. IMP:L-aspartate ligase (GDP-forming) (ADENYLOSUCCINATE-SYNTHASE-RXN)
   L-aspartate + IMP + GTP → N6-(1,2-dicarboxyethyl)AMP + phosphate + GDP + 2 H+  (cytosol)
   Genes: bin_067_contig3_103187_104479_+

2. N6-(1,2-Dicarboxyethyl)AMP AMP-lyase (AMPSYN-RXN)
   N6-(1,2-dicarboxyethyl)AMP → AMP + fumarate  (cytosol)
   Genes: (bin_067_contig4_8184_8459_+) or (bin_067_contig4_8498_9478_+)

3. ATP:AMP phosphotransferase (ADENYL-KIN-RXN)
   ATP + AMP ⇌ 2 ADP  (cytosol)
   Genes: bin_067_contig9_104702_105367_-

Genes: bin_067_contig3_103187_104479_+, bin_067_contig9_104702_105367_-, bin_067_contig4_8184_8459_+, bin_067_contig4_8498_9478_+